JX_bin_40_pep (JianfengLiu1/Biohydrogen_GEMs_iMeta): Cysteine Metabolism
Organism: an organism or community that the file does not name
8 reactions and 5 genes.
The model file names no subsystems; reactions are grouped by the subsystem or pathway that their identifiers have in BiGG, VMH, KEGG or MetaCyc, so a group may be only a fragment of its pathway.

1. Alanyl aminopeptidase (cys-gly) (AMPTASECG), EC 3.4.11.1, 3.4.11.2, 3.4.11.23, 3.4.13.-, 3.4.13.18
   Cys Gly + H2O → L-Cysteine + Glycine  (cytosol)
   Genes: JX_bin_40_GM000810 or JX_bin_40_GM000952

2. Cysteine Desulfhydrase (CYSDS), EC 4.4.1.1, 4.4.1.28, 4.4.1.8
   L-Cysteine + H2O → Hydrogen sulfide + Ammonium + Pyruvate  (cytosol)
   Genes: JX_bin_40_GM000520

3. Cysteine synthase (CYSS), EC 2.5.1.47, 2.5.1.65
   O-Acetyl-L-serine + Hydrogen sulfide → Acetate + L-Cysteine + H+  (cytosol)
   Genes: JX_bin_40_GM000236

4. Cysteine synthase (CYSS_2), EC 2.5.1.47, 2.5.1.65
   O-Acetyl-L-serine + Hydrogen sulfide → Acetate + L-Cysteine + H+  (cytosol)
   Genes: JX_bin_40_GM000236

5. Serine O-acetyltransferase (SERAT), EC 2.3.1.30
   Acetyl-CoA + L-Serine ⇌ O-Acetyl-L-serine + CoA  (cytosol)
   Genes: JX_bin_40_GM000049

6. Cysteine synthase  Thiosulfate (AHSERL4), EC 2.5.1.47, 2.5.1.49, 4.2.99.8
   O-Acetyl-L-serine + Reduced thioredoxin + Thiosulfate → Acetate + L-Cysteine + H+ + Sulfite + Oxidized thioredoxin  (cytosol)
   Genes: JX_bin_40_GM000236

7. O-acetyl-L-serine sulfhydrylase (SLCYSS), EC 2.5.1.47
   O-Acetyl-L-serine + Thiosulfate → Acetate + S-Sulfo-L-cysteine  (cytosol)
   Genes: JX_bin_40_GM000236

8. S-sulfo-L-cysteine sulfite lyase (SCYSSL)
   2 Reduced glutathione + S-Sulfo-L-cysteine → L-Cysteine + Oxidized glutathione + H+ + Sulfite  (cytosol)

Genes: JX_bin_40_GM000236, JX_bin_40_GM000810, JX_bin_40_GM000952, JX_bin_40_GM000520, JX_bin_40_GM000049